One subsystem of Generated from BioCyc Pathway/Genome Database (bernardnguyen/RetSynth), a genome-scale metabolic model of an organism or community that the file does not name: 4 reactions and 2 genes.

- H+ + chlorophyllide a + geranylgeranyl diphosphate => geranylgeranyl chlorophyll a + diphosphate in the CCO-CYTOSOL. RXN-7663 (EC 2.5.1.62), encoded by AT3G51820.
- geranylgeranyl chlorophyll a + NADPH + H+ => dihydrogeranylgeranyl chlorophyll a + NADP+ in the CCO-CYTOSOL. RXN-7664, encoded by AT1G74470.
- dihydrogeranylgeranyl chlorophyll a + NADPH + H+ => tetrahydrogeranylgeranyl chlorophyll a + NADP+ in the CCO-CYTOSOL. RXN-7665, encoded by AT1G74470.
- tetrahydrogeranylgeranyl chlorophyll a + NADPH + H+ => chlorophyll a + NADP+ in the CCO-CYTOSOL. RXN-7666, encoded by AT1G74470.

Subsystem: chlorophyll a biosynthesis II